Peptidoglycan biosynthesis in Streptococcus parauberis KCTC 11537
Subsystem of KBase model GCF_000213825.1, a genome-scale metabolic model of Streptococcus parauberis KCTC 11537. It holds 7 reactions and 4 genes.
The model file names no subsystems; reactions are grouped by the subsystem or pathway that their identifiers have in BiGG, VMH, KEGG or MetaCyc, so a group may be only a fragment of its pathway.

reaction | equation | compartment | EC | gene rule | PMID
rxn03901_c0: Undecaprenyl-diphosphate phosphohydrolase | H2O + Bactoprenyl diphosphate -> Phosphate + 2 H+ + Undecaprenylphosphate | cytosol | 3.6.1.27 | STP_RS08240 | -
rxn03903_c0: UDPMurAc(oyl-L-Ala-D-gamma-Glu-L-Lys-D-Ala-D-Ala):undecaprenyl-phosphate phospho-N-acetylmuramoyl-pentapeptide-transferase | Undecaprenylphosphate + UDPMurAc(oyl-L-Ala-D-gamma-Glu-L-Lys-D-Ala-D-Ala) <-> UMP + MurAc(oyl-L-Ala-D-gamma-Glu-L-Lys-D-Ala-D-Ala)-diphospho- undecaprenol | cytosol | 2.7.8.13 | STP_RS01635 | -
rxn03904_c0: UDP-N-acetylmuramoyl-L-alanyl-gamma-D-glutamyl-meso-2,6-diaminopimeloyl-D-alanyl-D-alanine:undecaprenyl-phosphate phospho-N-acetylmuramoyl-pentapeptide-transferase | Undecaprenylphosphate + UDP-N-acetylmuramoyl-L-alanyl-D-glutamyl-6-carboxy-L-lysyl-D-alanyl- D-alanine <-> UMP + Undecaprenyl-diphospho-N-acetylmuramoyl-L-alanyl-D-glutamyl-meso-2-6-diaminopimeloyl-D-alanyl-D-alanine | cytosol | 2.7.8.13 | STP_RS01635 | -
rxn03408_c0: UDP-N-acetyl-D-glucosamine:undecaprenyl-diphospho-N-acetylmuramoyl-L-alanyl-gamma-D-glutamyl-meso-2,6-diaminopimeloyl-D-alanyl-D-alanine 4-beta-N-acetylglucosaminlytransferase | UDP-N-acetylglucosamine + Undecaprenyl-diphospho-N-acetylmuramoyl-L-alanyl-D-glutamyl-meso-2-6-diaminopimeloyl-D-alanyl-D-alanine <-> UDP + Undecaprenyl-diphospho-N-acetylmuramoyl--N-acetylglucosamine-L-ala-D-glu-meso-2-6-diaminopimeloyl-D-ala-D-ala | cytosol | 2.4.1.227 | STP_RS06165 | -
rxn03409_c0: Undecaprenyl-diphospho-N-acetylmuramoyl-(N-acetylglucosamine)- | ATP + NH3 + Undecaprenyl-diphospho-N-acetylmuramoyl--N-acetylglucosamine-L-ala-D-glu-meso-2-6-diaminopimeloyl-D-ala-D-ala -> ADP + Phosphate + H+ + Undecaprenyl-diphospho-N-acetylmuramoyl-(N-acetylglucosamine)-L-alanyl-D-glutaminyl-meso-2,6-diaminopimeloyl-D-alanyl-D-alanine | cytosol | 6.3.1.2 | STP_RS09830 | -
rxn03933_c0: UDP-N-acetyl-D-glucosamine:N-acetyl-alpha-D-muramyl(oyl-L-Ala-gamma-D-Glu-L-Lys-D-Ala-D-Ala)-diphosphoundecaprenol 4-beta-N-acetylglucosaminlytransferase | UDP-N-acetylglucosamine + MurAc(oyl-L-Ala-D-gamma-Glu-L-Lys-D-Ala-D-Ala)-diphospho- undecaprenol <-> UDP + Undecaprenyl-diphospho-N-acetylmuramoyl-(N-acetylglucosamine)-L-alanyl-gamma-D-glutamyl-L-lysyl-D-alanyl-D-alanine | cytosol | 2.4.1.227 | STP_RS06165 | -
rxn03407_c0: Undecaprenyl-diphospho-N-acetylmuramoyl-(N-acetylglucosamine)-L-alanyl-gamma-D-glutamyl-L-lysyl-D-alanyl-D-alanine:ammonia ligase (ADP-forming) | ATP + NH3 + Undecaprenyl-diphospho-N-acetylmuramoyl-(N-acetylglucosamine)-L-alanyl-gamma-D-glutamyl-L-lysyl-D-alanyl-D-alanine -> ADP + Phosphate + H+ + Undecaprenyl-diphospho-N-acetylmuramoyl-(N-acetylglucosamine)-L-alanyl-D-isoglutaminyl-L-lysyl-D-alanyl-D-alanine | cytosol | 6.3.5.- | STP_RS09830 | -

Genes: STP_RS06165, STP_RS01635, STP_RS09830, STP_RS08240